Lactobacillus reuteri strain CECT8605 (Tjmoutinho/Lactobacillus): Pyrimidine metabolism
Organism: Limosilactobacillus reuteri
48 reactions and 39 genes.
The model file names no subsystems; reactions are grouped by the subsystem or pathway that their identifiers have in BiGG, VMH, KEGG or MetaCyc, so a group may be only a fragment of its pathway.

1. ATP:CMP phosphotransferase, EC 2.7.4.14, 2.7.4.25
   ATP + CMP + H+ ⇌ ADP + CDP  (cytosol)
   Genes: 1598_._288_._peg_._890

2. 2'-Deoxycytidine diphosphate:oxidized-thioredoxin 2'-oxidoreductase, EC 1.17.4.1
   CDP + trdrd → H2O + dCDP + trdox  (cytosol)
   Genes: 1598_._288_._peg_._1828 and 1598_._288_._peg_._413 and 1598_._288_._peg_._414

3. ATP:dCDP phosphotransferase, EC 2.7.4.6
   ATP + dCDP ⇌ ADP + dCTP  (cytosol)
   Genes: 1598_._288_._peg_._268

4. ATP:dCMP phosphotransferase, EC 2.7.4.14, 2.7.4.25
   ATP + H+ + dCMP ⇌ ADP + dCDP  (cytosol)
   Genes: 1598_._288_._peg_._890

5. NADPH:oxidized-thioredoxin oxidoreductase, EC 1.6.4.5, 1.8.1.9
   NADPH + H+ + trdox ⇌ NADP + trdrd  (cytosol)
   Genes: 1598_._288_._peg_._1782 or 1598_._288_._peg_._473

6. 2'-Deoxyuridine 5'-triphosphate:oxydized-thioredoxin 2'-oxidoreductase, EC 1.17.4.2
   CTP + trdrd → H2O + dCTP + trdox  (cytosol)
   Genes: 1598_._288_._peg_._1410

7. 2'-Deoxyuridine 5'-triphosphate:oxydized-thioredoxin 2'-oxidoreductase, EC 1.17.4.2
   UTP + trdrd → H2O + dUTP + trdox  (cytosol)
   Genes: 1598_._288_._peg_._1410

8. ATP:dUDP phosphotransferase, EC 2.7.4.6
   ATP + dUDP ⇌ ADP + dUTP  (cytosol)
   Genes: 1598_._288_._peg_._268

9. dUTP nucleotidohydrolase, EC 3.6.1.19, 3.6.1.23
   H2O + dUTP → PPi + 2 H+ + dUMP  (cytosol)
   Genes: 1598_._288_._peg_._384

10. ATP:deoxyuridine 5'-phosphotransferase, EC 2.7.1.21
   ATP + Deoxyuridine ⇌ ADP + H+ + dUMP  (cytosol)
   Genes: 1598_._288_._peg_._2091 or 1598_._288_._peg_._570

11. ATP:dUMP phosphotransferase, EC 2.7.4.4, 2.7.4.9
   ATP + H+ + dUMP ⇌ ADP + dUDP  (cytosol)
   Genes: 1598_._288_._peg_._1256 or 1598_._288_._peg_._1752

12. 2'-Deoxyuridine 5'-monophosphate phosphohydrolase, EC 3.1.3.5
   H2O + dUMP → Phosphate + Deoxyuridine  (cytosol)
   Genes: 1598_._288_._peg_._1148

13. deoxyuridine:orthophosphate 2-deoxy-D-ribosyltransferase, EC 2.4.2.1, 2.4.2.23, 2.4.2.3
   Phosphate + Deoxyuridine ⇌ Uracil + deoxyribose-1-phosphate  (cytosol)
   Genes: 1598_._288_._peg_._151 or 1598_._288_._peg_._148

14. uracil hydro-lyase (adding D-ribose 5-phosphate;pseudouridine-5'-phosphate-forming), EC 3.2.-.-, 4.2.1.70
   Uracil + ribose-5-phosphate → H2O + Pseudouridine 5'-phosphate  (cytosol)
   Genes: 1598_._288_._peg_._1030 and 1598_._288_._peg_._885

15. UMP:diphosphate phospho-alpha-D-ribosyltransferase, EC 2.4.2.9
   Uracil + PRPP → PPi + H+ + UMP  (cytosol)
   Genes: 1598_._288_._peg_._101 and 1598_._288_._peg_._575

16. Uridine 5'-monophosphate phosphohydrolase, EC 3.1.3.5
   H2O + UMP → Phosphate + Uridine  (cytosol)
   Genes: 1598_._288_._peg_._1148

17. Uridine:phosphate alpha-D-ribosyltransferase, EC 2.4.2.2, 2.4.2.3
   Phosphate + Uridine ⇌ Uracil + Ribose 1-phosphate  (cytosol)
   Genes: 1598_._288_._peg_._148

18. Cytidine:orthophosphate alpha-D-ribosyltransferase, EC 2.4.2.2
   Phosphate + Cytidine ⇌ Cytosine + Ribose 1-phosphate  (cytosol)
   Genes: 1598_._288_._peg_._148

19. Cytosine aminohydrolase, EC 3.5.4.1
   H2O + H+ + Cytosine → NH3 + Uracil  (cytosol)
   Genes: 1598_._288_._peg_._334

20. GTP:uridine 5'-phosphotransferase, EC 2.7.1.48
   GTP + Uridine ⇌ GDP + H+ + UMP  (cytosol)
   Genes: 1598_._288_._peg_._1300

21. ATP:UMP phosphotransferase, EC 2.7.4.14, 2.7.4.22, 2.7.4.4
   ATP + H+ + UMP ⇌ ADP + UDP  (cytosol)
   Genes: 1598_._288_._peg_._1548 or (1598_._288_._peg_._1256 or 1598_._288_._peg_._1752)

22. ATP:uridine 5'-phosphotransferase, EC 2.7.1.48
   ATP + Uridine ⇌ ADP + H+ + UMP  (cytosol)
   Genes: 1598_._288_._peg_._1300

23. ITP:uridine 5'-phosphotransferase, EC 2.7.1.48
   ITP + Uridine ⇌ H+ + IDP + UMP  (cytosol)
   Genes: 1598_._288_._peg_._1300

24. ITP:cytidine 5'-phosphotransferase, EC 2.7.1.48
   ITP + Cytidine ⇌ CMP + H+ + IDP  (cytosol)
   Genes: 1598_._288_._peg_._890

25. 5,10-Methylenetetrahydrofolate:dUMP C-methyltransferase, EC 2.1.1.45
   5-10-Methylenetetrahydrofolate + dUMP → dTMP + Dihydrofolate  (cytosol)
   Genes: 1598_._288_._peg_._897

26. Thymidylate 5'-phosphohydrolase, EC 3.1.3.35, 3.1.3.5
   H2O + dTMP → Phosphate + Thymidine  (cytosol)
   Genes: 1598_._288_._peg_._1148

27. ATP:thymidine 5'-phosphotransferase, EC 2.7.1.21
   ATP + Thymidine ⇌ ADP + H+ + dTMP  (cytosol)
   Genes: 1598_._288_._peg_._2091 or 1598_._288_._peg_._570

28. ATP:dTMP phosphotransferase, EC 2.7.4.12, 2.7.4.13, 2.7.4.9
   ATP + H+ + dTMP ⇌ ADP + dTDP  (cytosol)
   Genes: 1598_._288_._peg_._421

29. ATP:dTDP phosphotransferase, EC 2.7.4.6
   ATP + dTDP ⇌ ADP + TTP  (cytosol)
   Genes: 1598_._288_._peg_._268

30. 2'-Deoxyuridine 5'-diphosphate:oxidized-thioredoxin 2'-oxidoreductase, EC 1.17.4.1
   UDP + trdrd → H2O + dUDP + trdox  (cytosol)
   Genes: 1598_._288_._peg_._1828 and 1598_._288_._peg_._413 and 1598_._288_._peg_._414

31. ATP:CDP phosphotransferase, EC 2.7.4.6
   ATP + CDP ⇌ ADP + CTP  (cytosol)
   Genes: 1598_._288_._peg_._268

32. UTP:ammonia ligase(ADP-forming), EC 6.3.4.2
   ATP + NH3 + UTP ⇌ ADP + Phosphate + CTP + 2 H+  (cytosol)
   Genes: 1598_._288_._peg_._299 or 1598_._288_._peg_._860

33. 2'-Deoxycytidine 5'-monophosphate phosphohydrolase, EC 3.1.3.-, 3.1.3.5
   H2O + dCMP → Phosphate + Deoxycytidine  (cytosol)
   Genes: 1598_._288_._peg_._1148

34. Deoxycytidine aminohydrolase, EC 3.5.4.14, 3.5.4.5
   H2O + H+ + Deoxycytidine → NH3 + Deoxyuridine  (cytosol)
   Genes: 1598_._288_._peg_._1264

35. dCMP aminohydrolase, EC 3.5.4.12
   H2O + H+ + dCMP → NH3 + dUMP  (cytosol)
   Genes: 1598_._288_._peg_._776

36. Orotidine-5'-phosphate:diphosphate phospho-alpha-D-ribosyl-transferase, EC 2.4.2.10
   PRPP + Orotate → PPi + H+ + Orotidylic acid  (cytosol)
   Genes: 1598_._288_._peg_._169 or 1598_._288_._peg_._184

37. orotidine-5'-phosphate carboxy-lyase (UMP-forming), EC 4.1.1.23
   H+ + Orotidylic acid → CO2 + UMP  (cytosol)
   Genes: 1598_._288_._peg_._168

38. (S)-Dihydroorotate amidohydrolase, EC 3.5.2.3
   H2O + S-Dihydroorotate ⇌ H+ + N-Carbamoyl-L-aspartate  (cytosol)
   Genes: 1598_._288_._peg_._166

39. Cytidine-5'-monophosphate phosphohydrolase, EC 3.1.3.5, 3.1.3.91
   H2O + CMP → Phosphate + Cytidine  (cytosol)
   Genes: 1598_._288_._peg_._1148

40. GTP:cytidine 5'-phosphotransferase, EC 2.7.1.-, 2.7.1.48
   GTP + Cytidine ⇌ GDP + CMP + H+  (cytosol)
   Genes: 1598_._288_._peg_._1300

41. ATP:cytidine 5'-phosphotransferase, EC 2.7.1.-, 2.7.1.213, 2.7.1.48
   ATP + Cytidine ⇌ ADP + CMP + H+  (cytosol)
   Genes: 1598_._288_._peg_._1300

42. UTP:cytidine 5'-phosphotransferase, EC 2.7.1.48
   UTP + Cytidine ⇌ UDP + CMP + H+  (cytosol)
   Genes: 1598_._288_._peg_._1300

43. Cytidine aminohydrolase, EC 3.5.4.5
   H2O + H+ + Cytidine → NH3 + Uridine  (cytosol)
   Genes: 1598_._288_._peg_._1264

44. 5-Methylcytosine aminohydrolase, EC 3.5.4.1
   H2O + H+ + 5-Methylcytosine → NH3 + Thymine  (cytosol)
   Genes: 1598_._288_._peg_._334

45. hydrogen-carbonate:L-glutamine amido-ligase (ADP-forming, carbamate-phosphorylating), EC 6.3.5.5
   H2O + 2 ATP + L-Glutamine + H2CO3 → 2 ADP + Phosphate + L-Glutamate + 2 H+ + Carbamoylphosphate  (cytosol)
   Genes: (1598_._288_._peg_._1031 or 1598_._288_._peg_._117) and (1598_._288_._peg_._1032 or 1598_._288_._peg_._113 or 1598_._288_._peg_._116)

46. Carbamoyl-phosphate:L-aspartate carbamoyltransferase, EC 2.1.3.2
   L-Aspartate + Carbamoylphosphate → Phosphate + H+ + N-Carbamoyl-L-aspartate  (cytosol)
   Genes: 1598_._288_._peg_._165

47. ATP:UDP phosphotransferase, EC 2.7.4.6
   ATP + UDP ⇌ ADP + UTP  (cytosol)
   Genes: 1598_._288_._peg_._268

48. UTP:L-glutamine amido-ligase (ADP-forming), EC 6.3.4.2
   H2O + ATP + L-Glutamine + UTP → ADP + Phosphate + L-Glutamate + CTP + 2 H+  (cytosol)
   Genes: 1598_._288_._peg_._299 or 1598_._288_._peg_._860